One subsystem of AGORA2 Staphylococcus aureus VH221, a genome-scale metabolic model of Staphylococcus aureus VH221, version 2.01: 4 reactions and 4 genes.

reaction | equation | compartment | EC | gene rule | PMID
Adenine Phosphoribosyltransferase | Adenine + 5-Phospho-alpha-D-ribose 1-diphosphate => AMP + Diphosphate | cytosol | 2.4.2.7, 2.4.2.8 | G351_RS0101565 | -
Guanine Phosphoribosyltransferase | Guanine + 5-Phospho-alpha-D-ribose 1-diphosphate => GMP + Diphosphate | cytosol | 2.4.2.22, 2.4.2.7, 2.4.2.8 | G351_RS0112525 | -
Hypoxanthine Phosphoribosyltransferase (Hypoxanthine) | Hypoxanthine + 5-Phospho-alpha-D-ribose 1-diphosphate => IMP + Diphosphate | cytosol | 2.4.2.8 | G351_RS0112525 | -
uracil phosphoribosyltransferase | 5-Phospho-alpha-D-ribose 1-diphosphate + uracil => Diphosphate + UMP | cytosol | 2.4.2.9 | G351_RS0105680 and (G351_RS0109455 or G351_RS0105680) | -

Genes: G351_RS0101565, G351_RS0112525, G351_RS0105680, G351_RS0109455

Subsystem: Nucleotide salvage pathway